Results_151015_negative_control_0.25_iMM904_NADcorrected_1127_FTHFLm_g_m_n_c (tlawrence3/Tasmanian-Devil): Nucleotide Salvage Pathway
Organism: Saccharomyces cerevisiae S288C
51 reactions and 21 genes.
The model file names no subsystems; reactions are grouped by the subsystem or pathway that their identifiers have in BiGG, VMH, KEGG or MetaCyc, so a group may be only a fragment of its pathway.

1. Adentylate kinase (ITP)
   ITP ⇌ IDP  (cytosol)
   Genes: ADK1

2. Adenylate cyclase, EC 4.6.1.1
   AMP → cAMP  (cytosol)
   Genes: CYR1

3. AMP nucleosidase, EC 3.2.2.4
   AMP → Adenine + alpha D Ribose 5 phosphate  (cytosol)
   Genes: AMD1 or YBR284W or YJL070C

4. Adenine deaminase, EC 3.5.4.2
   Adenine → Hypoxanthine  (cytosol)
   Genes: AAH1

5. Hypoxanthine phosphoribosyltransferase (Hypoxanthine), EC 2.4.2.8
   Hypoxanthine + 5 Phospho alpha D ribose 1 diphosphate → IMP  (cytosol)
   Genes: HPT1

6. 5'-nucleotidase (IMP), EC 3.1.3.5, 3.1.3.99
   IMP → Inosine  (cytosol)
   Genes: ISN1

7. Insosine kinase, EC 2.7.1.73
   Inosine → IMP  (cytosol)

8. Purine-nucleoside phosphorylase (Inosine), EC 2.4.2.1, 2.4.2.15
   Inosine ⇌ Hypoxanthine + alpha D Ribose 1 phosphate  (cytosol)
   Genes: PNP1

9. Purine-nucleoside phosphorylase (Deoxyinosine), EC 2.4.2.1, 2.4.2.4
   Deoxyinosine ⇌ 2 Deoxy D ribose 1 phosphate + Hypoxanthine  (cytosol)
   Genes: PNP1

10. Deoxyuridine phosphorylase, EC 2.4.2.1, 2.4.2.2, 2.4.2.3
   Deoxyuridine ⇌ 2 Deoxy D ribose 1 phosphate + Uracil  (cytosol)
   Genes: PNP1

11. Purine-nucleoside phosphorylase (Deoxyadenosine), EC 2.4.2.1
   Deoxyadenosine ⇌ 2 Deoxy D ribose 1 phosphate + Adenine  (cytosol)
   Genes: PNP1

12. Purine-nucleoside phosphorylase (Deoxyguanosine), EC 2.4.2.1, 2.4.2.4
   Deoxyguanosine ⇌ 2 Deoxy D ribose 1 phosphate + Guanine  (cytosol)
   Genes: PNP1

13. Thymidine phosphorylase, EC 2.4.2.2, 2.4.2.4
   Thymidine ⇌ 2 Deoxy D ribose 1 phosphate + Thymine  (cytosol)
   Genes: PNP1

14. Guanine deaminase, EC 3.5.4.3
   Guanine → Xanthine  (cytosol)
   Genes: GUD1

15. Purine-nucleoside phosphorylase (Xanthosine), EC 2.4.2.-, 2.4.2.1
   Xanthosine ⇌ alpha D Ribose 1 phosphate + Xanthine  (cytosol)
   Genes: PNP1

16. Purine-nucleoside phosphorylase (Adenosine), EC 2.4.2.1
   Adenosine ⇌ Adenine + alpha D Ribose 1 phosphate  (cytosol)
   Genes: PNP1

17. Purine-nucleoside phosphorylase (Guanosine), EC 2.4.2.1, 2.4.2.15
   Guanosine ⇌ Guanine + alpha D Ribose 1 phosphate  (cytosol)
   Genes: PNP1

18. Guanine phosphoribosyltransferase, EC 2.4.2.22, 2.4.2.7, 2.4.2.8
   Guanine + 5 Phospho alpha D ribose 1 diphosphate → GMP  (cytosol)
   Genes: HPT1

19. 5'-nucleotidase (dGMP), EC 3.1.3.5, 3.1.3.89
   GMP → Deoxyguanosine  (cytosol)

20. 5'-nucleotidase (GMP), EC 3.1.3.5
   GMP → Guanosine  (cytosol)

21. Guanosine kinase, EC 2.7.1.73
   Guanosine → GMP  (cytosol)

22. Pyrimidine-nucleoside phosphorylase (uracil), EC 2.4.2.2, 2.4.2.3
   Uridine ⇌ alpha D Ribose 1 phosphate + Uracil  (cytosol)

23. Xanthine phosphoribosyltransferase, EC 2.4.2.22, 2.4.2.8
   5 Phospho alpha D ribose 1 diphosphate + Xanthine → Xanthosine 5 phosphate  (cytosol)
   Genes: XPT1

24. 5'-nucleotidase (XMP), EC 3.1.3.5
   Xanthosine 5 phosphate → Xanthosine  (cytosol)

25. CMP nucleosidase, EC 3.2.2.10
   CMP → Cytosine + alpha D Ribose 5 phosphate  (cytosol)

26. Cytosine deaminase, EC 3.5.4.1
   Cytosine → Uracil  (cytosol)
   Genes: FCY1

27. 5'-nucleotidase (dCMP), EC 3.1.3.5, 3.1.3.89
   CMP → Deoxycytidine  (cytosol)

28. Deoxycytidine deaminase, EC 3.5.4.5
   Deoxycytidine → Deoxyuridine  (cytosol)
   Genes: CDD1

29. Deoxyuridine kinase (ATP:Deoxyuridine), EC 2.7.1.145, 2.7.1.21
   Deoxyuridine → UMP  (cytosol)

30. 5'-nucleotidase (dUMP), EC 3.1.3.5, 3.1.3.89
   UMP → Deoxyuridine  (cytosol)

31. 5'-nucleotidase (UMP), EC 3.1.3.5
   UMP → Uridine  (cytosol)
   Genes: SDT1

32. Uridine kinase  ATPUridine, EC 2.7.1.213, 2.7.1.48
   Uridine → UMP  (cytosol)
   Genes: URK1

33. Thymidylate synthase, EC 2.1.1.45
   5 10 Methylenetetrahydrofolate + UMP → 7 8 Dihydrofolate + dTMP  (cytosol)
   Genes: CDC21

34. 5'-nucleotidase (dTMP), EC 3.1.3.35, 3.1.3.5, 3.1.3.89
   dTMP → Thymidine  (cytosol)

35. Thymidine kinase (ATP:thymidine), EC 2.7.1.145, 2.7.1.21
   Thymidine → dTMP  (cytosol)

36. Uridine kinase (GTP:Uridine), EC 2.7.1.48
   Uridine → UMP  (cytosol)
   Genes: URK1

37. 5'-nucleotidase (CMP), EC 3.1.3.5, 3.1.3.91
   CMP → Cytidine  (cytosol)
   Genes: SDT1

38. Cytidine deaminase, EC 3.5.4.5
   Cytidine → Uridine  (cytosol)
   Genes: CDD1

39. Cytidine kinase (GTP), EC 2.7.1.213, 2.7.1.48
   Cytidine → CMP  (cytosol)
   Genes: URK1

40. 5'-nucleotidase (dAMP), EC 3.1.3.5, 3.1.3.89
   AMP → Deoxyadenosine  (cytosol)

41. Deoxyadenosine deaminase, EC 3.5.4.4
   Deoxyadenosine → Deoxyinosine  (cytosol)
   Genes: AAH1

42. 5'-nucleotidase (AMP), EC 3.1.3.5
   AMP → Adenosine  (cytosol)

43. Adenosine deaminase, EC 3.5.4.4
   Adenosine → Inosine  (cytosol)
   Genes: AAH1

44. Adenosine kinase, EC 2.7.1.20, 2.7.1.74
   Adenosine → AMP  (cytosol)
   Genes: ADO1

45. Ribonucleoside-diphosphate reductase (GDP), EC 1.17.4.1
   Reduced_thioredoxin → Oxidized_thioredoxin  (cytosol)
   Genes: ((RNR1 and RNR2) and TRX1) or ((RNR1 and RNR2) and TRX2)

46. Ribonucleoside-diphosphate reductase (CDP), EC 1.17.4.1
   Reduced_thioredoxin → Oxidized_thioredoxin  (cytosol)
   Genes: ((RNR1 and RNR2) and TRX1) or ((RNR1 and RNR2) and TRX2)

47. Ribonucleoside-diphosphate reductase (UDP), EC 1.17.4.1
   Reduced_thioredoxin → Oxidized_thioredoxin  (cytosol)
   Genes: ((RNR1 and RNR2) and TRX1) or ((RNR1 and RNR2) and TRX2)

48. Ribonucleoside triphosphate reductase  ATP, EC 1.17.4.2
   Reduced_thioredoxin → Oxidized_thioredoxin  (cytosol)
   Genes: TRX1 or TRX2

49. Ribonucleoside triphosphate reductase  GTP, EC 1.17.4.2
   Reduced_thioredoxin → Oxidized_thioredoxin  (cytosol)
   Genes: TRX1 or TRX2

50. Ribonucleoside triphosphate reductase  CTP, EC 1.17.4.2
   Reduced_thioredoxin → Oxidized_thioredoxin  (cytosol)
   Genes: TRX2 or TRX1

51. Ribonucleoside triphosphate reductase  UTP, EC 1.17.4.2
   Reduced_thioredoxin → Oxidized_thioredoxin  (cytosol)
   Genes: TRX1 or TRX2

Genes: AAH1, ADK1, CYR1, ADO1, AMD1, YBR284W, YJL070C, FCY1, CDD1, URK1, PNP1, GUD1, HPT1, ISN1, SDT1, RNR1, RNR2, TRX1, TRX2, CDC21, XPT1